filtered-Reactions.tbl (DriesClose/Validation-PaRMMoSaHN): pyridine nucleotide cycling (plants)
Organism: an organism or community that the file does not name
20 reactions and 5 genes.

- ATP + Nicotinamide ribonucleotide ⇌ PPi + NAD in the cytosol. ATP:nicotinamide-nucleotide adenylyltransferase (EC 2.7.7.18), encoded by KDHFCO_07675. KEGG R00137; MetaNetX MNXR95841.
- H2O + AMP → Phosphate + Adenosine in the cytosol. Adenosine 5'-monophosphate phosphohydrolase (EC 3.1.3.5), encoded by KDHFCO_05215 or KDHFCO_07385. KEGG R00183; MetaNetX MNXR102037.
- H2O + CMP → Phosphate + Cytidine in the cytosol. Cytidine-5'-monophosphate phosphohydrolase (EC 3.1.3.5), encoded by KDHFCO_05215 or KDHFCO_07385. KEGG R00511; MetaNetX MNXR102034.
- H2O + UMP → Phosphate + Uridine in the cytosol. Uridine 5'-monophosphate phosphohydrolase (EC 3.1.3.5), encoded by KDHFCO_05215 or KDHFCO_07385. KEGG R00963; MetaNetX MNXR102032.
- H2O + IMP → Phosphate + Inosine in the cytosol. Inosine 5'-monophosphate phosphohydrolase (EC 3.1.3.5), encoded by KDHFCO_05215 or KDHFCO_07385. KEGG R01126; MetaNetX MNXR102030.
- H2O + GMP → Phosphate + Guanosine in the cytosol. Guanosine 5'-monophosphate phosphohydrolase (EC 3.1.3.5), encoded by KDHFCO_05215 or KDHFCO_07385. KEGG R01227; MetaNetX MNXR100381.
- H2O + Nicotinamide → NH3 + Niacin in the cytosol. Nicotinamide amidohydrolase (EC 3.5.1.19), encoded by KDHFCO_00935. KEGG R01268; MetaNetX MNXR101977.
- PRPP + Niacin → PPi + Nicotinate ribonucleotide in the cytosol. Nicotinate D-ribonucleotide:diphosphate phosphoribosyltransferase (EC 6.3.4.21, 2.4.2.11), encoded by KDHFCO_07665.
- ATP + Nicotinate ribonucleotide ⇌ PPi + Deamido-NAD in the cytosol. ATP:nicotinamide-nucleotide adenylyltransferase (EC 2.7.7.18), encoded by KDHFCO_07675. KEGG R03005; MetaNetX MNXR101978.
- H2O + Nicotinate ribonucleotide → Phosphate + Nicotinate D-ribonucleoside in the cytosol. Nicotinate D-ribonucleotide phosphohydrolase (EC 3.1.3.5), encoded by KDHFCO_05215 or KDHFCO_07385. KEGG R03346; MetaNetX MNXR102027.
- H2O + ATP + PRPP + Niacin → PPi + Phosphate + H+ + ADP + Nicotinate ribonucleotide in the cytosol. nicotinic acid mononucleotide pyrophosphorylase (EC 6.3.4.21, 2.4.2.11), encoded by KDHFCO_07665. KEGG R01724; MetaNetX MNXR101909.
- H2O + dTMP → Phosphate + Thymidine in the cytosol. Thymidylate 5'-phosphohydrolase (EC 3.1.3.5), encoded by KDHFCO_05215 or KDHFCO_07385. KEGG R01569; MetaNetX MNXR102035.
- H2O + dCMP → Phosphate + Deoxycytidine in the cytosol. 2'-Deoxycytidine 5'-monophosphate phosphohydrolase (EC 3.1.3.5), encoded by KDHFCO_05215 or KDHFCO_07385. KEGG R01664; MetaNetX MNXR102033.
- H2O + dGMP → Phosphate + Deoxyguanosine in the cytosol. 2'-Deoxyguanosine 5'-monophosphate phosphohydrolase (EC 3.1.3.5), encoded by KDHFCO_05215 or KDHFCO_07385. KEGG R01968; MetaNetX MNXR102038.
- H2O + dAMP → Phosphate + Deoxyadenosine in the cytosol. 2'-Deoxyadenosine 5'-monophosphate phosphohydrolase (EC 3.1.3.5), encoded by KDHFCO_05215 or KDHFCO_07385. KEGG R02088; MetaNetX MNXR102036.
- H2O + dUMP → Phosphate + Deoxyuridine in the cytosol. 2'-Deoxyuridine 5'-monophosphate phosphohydrolase (EC 3.1.3.5), encoded by KDHFCO_05215 or KDHFCO_07385. KEGG R02102; MetaNetX MNXR102028.
- H2O + Nicotinamide ribonucleotide → Phosphate + N-Ribosylnicotinamide in the cytosol. Nicotinamide ribonucleotide phosphohydrolase (EC 3.1.3.5), encoded by KDHFCO_05215 or KDHFCO_07385. KEGG R02323; MetaNetX MNXR101970.
- H2O + XMP → Phosphate + Xanthosine in the cytosol. Xanthosine 5'-phosphate phosphohydrolase (EC 3.1.3.5), encoded by KDHFCO_05215 or KDHFCO_07385. KEGG R02719; MetaNetX MNXR102029.
- H2O + 5'-Ribonucleotide → Phosphate + H+ + Ribonucleoside in the cytosol. 5'-ribonucleotide phosphohydrolase (EC 3.1.3.5), encoded by KDHFCO_05215 or KDHFCO_07385. KEGG R07297; MetaNetX MNXR110972.
- H2O + dIMP → Phosphate + Deoxyinosine in the cytosol. 5'-nucleotidase (dIMP) (EC 3.1.3.5), encoded by KDHFCO_05215 or KDHFCO_07385.